Cardiolipin Biosynthesis CL(20:3(11Z,14Z,17Z)/14:0/20:2(11Z,14Z)/20:5(5Z,8Z,11Z,14Z,17Z)) (SMP0672044)

Organism: Rattus norvegicus
Category: Metabolite Pathway / Metabolic

Description:
Cardiolipin (CL) is an important component of the inner mitochondrial membrane where it constitutes about 20% of the total lipid composition. It is essential for the optimal function of numerous enzymes that are involved in mitochondrial energy metabolism (Wikipedia). Cardiolipin biosynthesis occurs mainly in the mitochondria, but there also exists an alternative synthesis route for CDP-diacylglycerol that takes place in the endoplasmic reticulum. This second route may supplement this pathway. All membrane-localized enzymes are coloured dark green in the image. First, dihydroxyacetone phosphate (or glycerone phosphate) from glycolysis is used by the cytosolic enzyme glycerol-3-phosphate dehydrogenase [NAD(+)] to synthesize sn-glycerol 3-phosphate. Second, the mitochondrial outer membrane enzyme glycerol-3-phosphate acyltransferase esterifies an acyl-group to the sn-1 position of sn-glycerol 3-phosphate to form 1-acyl-sn-glycerol 3-phosphate (lysophosphatidic acid or LPA). Third, the enzyme 1-acyl-sn-glycerol-3-phosphate acyltransferase converts LPA into phosphatidic acid (PA or 1,2-diacyl-sn-glycerol 3-phosphate) by esterifying an acyl-group to the sn-2 position of the glycerol backbone. PA is then transferred to the inner mitochondrial membrane to continue cardiolipin synthesis. Fourth, magnesium-dependent phosphatidate cytidylyltransferase catalyzes the conversion of PA into CDP-diacylglycerol. Fifth, CDP-diacylglycerol--glycerol-3-phosphate 3-phosphatidyltransferase synthesizes phosphatidylglycerophosphate (PGP). Sixth, phosphatidylglycerophosphatase and protein-tyrosine phosphatase dephosphorylates PGP to form phosphatidylglycerol (PG). Last, cardiolipin synthase catalyzes the synthesis of cardiolipin by transferring a phosphatidyl group from a second CDP-diacylglycerol to PG. It requires a divalent metal cation cofactor.

References:
PMID 15057822, PMID 22673903, PMID 15489334, PMID 15632090